AGORA2 Escherichia coli JB1 95: Nucleotide sugar metabolism
Organism: Escherichia coli JB1 95
7 reactions and 10 genes.

- D-Glucose 1-phosphate + GTP + H+ → GDP-glucose + Diphosphate in the cytosol. GTP:alpha-D-glucose-1-phosphate guanylyltransferase, encoded by WP_000011601.1 or ECJB195_RS15100.
- CDP-3,6-dideoxy-D-glucose ⇌ CDP-3,6-dideoxy-D-mannose in the cytosol. CDP-3,6-dideoxy-D-glucose 2-epimerase, encoded by ECJB195_RS02140 or WP_000866672.1.
- ADP + D-Glucose 1-phosphate + H+ ⇌ ADP alpha-D-glucoside(2-) + phosphate in the cytosol. ADP:glucose-1-phosphate adenylyltransferase, encoded by WP_001090361.1.
- dTTP + D-Glucose 1-phosphate + H+ → dTDP-glucose(2-) + Diphosphate in the cytosol. Glucose-1-Phosphate Thymidylyltransferase (EC 2.7.7.24), encoded by ECJB195_RS06130.
- dTDP-glucose(2-) → dTDP-4-dehydro-6-deoxy-alpha-D-glucose(2-) + H2O in the cytosol. DTDPglucose 4, 6-Dehydratase (EC 4.2.1.46), no gene assigned.
- ADP + H+ + alpha-D-Ribose 5-phosphate ⇌ ADPribose + phosphate in the cytosol. ADP:D-ribose-5-phosphate adenylyltransferase, encoded by ECJB195_RS02930 or WP_000859525.1.
- ATP + alpha-D-Ribose 5-phosphate ⇌ ADP + H+ + D-Ribose 1,5-bisphosphate in the cytosol. ATP:D-ribose-5-phosphate 1-phosphotransferase, encoded by WP_000068079.1 or ECJB195_RS23245.

Genes: WP_000011601.1, ECJB195_RS15100, ECJB195_RS02140, WP_000866672.1, WP_001090361.1, ECJB195_RS06130, ECJB195_RS02930, WP_000859525.1, WP_000068079.1, ECJB195_RS23245